AGORA2 Escherichia coli O26 H11 str CVM10021: Urea cycle
Organism: Escherichia coli O26 H11 str CVM10021
7 reactions and 10 genes.

- Acetyl-CoA + L-glutamate -> N-acetyl-L-glutamate(2-) + CoA + H+ in the cytosol. N-acetylglutamate synthase (EC 2.3.1.1), encoded by 1165950.3.1942_1.peg.
- N(2)-acetyl-L-ornithine + H2O <-> Acetate + Ornithine in the cytosol. Acetylornithine deacetylase, reversible (EC 3.5.1.14, 3.5.1.16), encoded by 1165950.3.1853_14.peg or 1165950.3.2388_10.peg or 1165950.3.3223.peg or 1165950.3.375_14.peg.
- Carbamoyl phosphate + Ornithine <-> L-citrulline + H+ + phosphate in the cytosol. ornithine carbamoyltransferase (EC 2.1.3.3), encoded by 1165950.3.4851_21.peg.
- H+ + Ornithine -> CO2 + Putrescine in the cytosol. Ornithine Decarboxylase (EC 4.1.1.17), encoded by BC55_RS05250 or BC55_RS07200.
- S-Adenosylmethioninamine + Putrescine -> 5-Methylthioadenosine + H+ + Spermidine in the cytosol. Spermidine Synthase (EC 2.5.1.16), encoded by BC55_RS23395.
- 2-acetamido-5-oxopentanoate + NADP+ + phosphate <-> N-acetyl-L-gamma-glutamyl phosphate(3-) + H+ + NADPH in the cytosol. N-acetyl-g-glutamyl-phosphate reductase (EC 1.2.1.38), encoded by 1165950.3.4548_5.peg.
- L-Glutamate 5-semialdehyde -> 1-Pyrroline-5-carboxylate + H2O + H+ in the cytosol. L-Glutamate 5-Semialdehyde Dehydratase (Spontaneous), no gene assigned.

Genes: 1165950.3.1942_1.peg, 1165950.3.1853_14.peg, 1165950.3.2388_10.peg, 1165950.3.3223.peg, 1165950.3.375_14.peg, 1165950.3.4548_5.peg, 1165950.3.4851_21.peg, BC55_RS05250, BC55_RS07200, BC55_RS23395